Lactobacillus plantarum strain Lp1612 (Tjmoutinho/Lactobacillus): Pyrimidine metabolism
Organism: Lactiplantibacillus plantarum
43 reactions and 44 genes.
The model file names no subsystems; reactions are grouped by the subsystem or pathway that their identifiers have in BiGG, VMH, KEGG or MetaCyc, so a group may be only a fragment of its pathway.

reaction | equation | compartment | EC | gene rule | PMID
rxn00364_c: ATP:CMP phosphotransferase | ATP + CMP + H+ <=> ADP + CDP | cytosol | 2.7.4.14, 2.7.4.25 | 1590_._181_._peg_._1314 | -
rxn06076_c: 2'-Deoxycytidine diphosphate:oxidized-thioredoxin 2'-oxidoreductase | CDP + trdrd => H2O + dCDP + trdox | cytosol | 1.17.4.1 | (1590_._181_._peg_._2249 or 1590_._181_._peg_._990) and (1590_._181_._peg_._2639 or 1590_._181_._peg_._989) and (1590_._181_._peg_._2640 or 1590_._181_._peg_._987 or 1590_._181_._peg_._988) | -
rxn01673_c: ATP:dCDP phosphotransferase | ATP + dCDP <=> ADP + dCTP | cytosol | 2.7.4.6 | 1590_._181_._peg_._266 | -
rxn01219_c: ATP:dCMP phosphotransferase | ATP + H+ + dCMP <=> ADP + dCDP | cytosol | 2.7.4.14, 2.7.4.25 | 1590_._181_._peg_._1314 | -
rxn05289_c: NADPH:oxidized-thioredoxin oxidoreductase | NADPH + H+ + trdox <=> NADP + trdrd | cytosol | 1.6.4.5, 1.8.1.9 | 1590_._181_._peg_._2182 or 1590_._181_._peg_._2579 | -
rxn05235_c: 2'-Deoxyuridine 5'-triphosphate:oxydized-thioredoxin 2'-oxidoreductase | CTP + trdrd => H2O + dCTP + trdox | cytosol | 1.17.4.2 | 1590_._181_._peg_._3068 | -
rxn05236_c: 2'-Deoxyuridine 5'-triphosphate:oxydized-thioredoxin 2'-oxidoreductase | UTP + trdrd => H2O + dUTP + trdox | cytosol | 1.17.4.2 | 1590_._181_._peg_._3068 | -
rxn01678_c: ATP:dUDP phosphotransferase | ATP + dUDP <=> ADP + dUTP | cytosol | 2.7.4.6 | 1590_._181_._peg_._266 | -
rxn01519_c: dUTP nucleotidohydrolase | H2O + dUTP => PPi + 2 H+ + dUMP | cytosol | 3.6.1.19, 3.6.1.23 | 1590_._181_._peg_._2662 or 1590_._181_._peg_._695 | -
rxn01518_c: ATP:deoxyuridine 5'-phosphotransferase | ATP + Deoxyuridine <=> ADP + H+ + dUMP | cytosol | 2.7.1.21 | 1590_._181_._peg_._714 | -
rxn01517_c: ATP:dUMP phosphotransferase | ATP + H+ + dUMP <=> ADP + dUDP | cytosol | 2.7.4.4, 2.7.4.9 | 1590_._181_._peg_._1556 | -
rxn01520_c: 5,10-Methylenetetrahydrofolate:dUMP C-methyltransferase | 5-10-Methylenetetrahydrofolate + dUMP => dTMP + Dihydrofolate | cytosol | 2.1.1.45 | 1590_._181_._peg_._1325 | -
rxn01143_c: ATP:thymidine 5'-phosphotransferase | ATP + Thymidine <=> ADP + H+ + dTMP | cytosol | 2.7.1.21 | 1590_._181_._peg_._714 | -
rxn01513_c: ATP:dTMP phosphotransferase | ATP + H+ + dTMP <=> ADP + dTDP | cytosol | 2.7.4.12, 2.7.4.13, 2.7.4.9 | 1590_._181_._peg_._2630 | -
rxn01512_c: ATP:dTDP phosphotransferase | ATP + dTDP <=> ADP + TTP | cytosol | 2.7.4.6 | 1590_._181_._peg_._266 | -
rxn06075_c: 2'-Deoxyuridine 5'-diphosphate:oxidized-thioredoxin 2'-oxidoreductase | UDP + trdrd => H2O + dUDP + trdox | cytosol | 1.17.4.1 | (1590_._181_._peg_._2249 or 1590_._181_._peg_._990) and (1590_._181_._peg_._2639 or 1590_._181_._peg_._989) and (1590_._181_._peg_._2640 or 1590_._181_._peg_._987 or 1590_._181_._peg_._988) | -
rxn00409_c: ATP:CDP phosphotransferase | ATP + CDP <=> ADP + CTP | cytosol | 2.7.4.6 | 1590_._181_._peg_._266 | -
rxn00410_c: UTP:ammonia ligase(ADP-forming) | ATP + NH3 + UTP <=> ADP + Phosphate + CTP + 2 H+ | cytosol | 6.3.4.2 | 1590_._181_._peg_._50 or 1590_._181_._peg_._2566 | -
rxn01217_c: dCMP aminohydrolase | H2O + H+ + dCMP => NH3 + dUMP | cytosol | 3.5.4.12 | 1590_._181_._peg_._2449 | -
rxn01362_c: Orotidine-5'-phosphate:diphosphate phospho-alpha-D-ribosyl-transferase | PRPP + Orotate => PPi + H+ + Orotidylic acid | cytosol | 2.4.2.10 | 1590_._181_._peg_._2267 or 1590_._181_._peg_._2289 | -
rxn00710_c: orotidine-5'-phosphate carboxy-lyase (UMP-forming) | H+ + Orotidylic acid => CO2 + UMP | cytosol | 4.1.1.23 | 1590_._181_._peg_._2268 | -
rxn00713_c: GTP:uridine 5'-phosphotransferase | GTP + Uridine <=> GDP + H+ + UMP | cytosol | 2.7.1.48 | 1590_._181_._peg_._1604 | -
rxn00119_c: ATP:UMP phosphotransferase | ATP + H+ + UMP <=> ADP + UDP | cytosol | 2.7.4.14, 2.7.4.22, 2.7.4.4 | 1590_._181_._peg_._1995 or 1590_._181_._peg_._1556 | -
rxn00709_c: ATP:uridine 5'-phosphotransferase | ATP + Uridine <=> ADP + H+ + UMP | cytosol | 2.7.1.48 | 1590_._181_._peg_._1604 | -
rxn00715_c: ITP:uridine 5'-phosphotransferase | ITP + Uridine <=> H+ + IDP + UMP | cytosol | 2.7.1.48 | 1590_._181_._peg_._1604 | -
rxn00707_c: ITP:cytidine 5'-phosphotransferase | ITP + Cytidine <=> CMP + H+ + IDP | cytosol | 2.7.1.48 | 1590_._181_._peg_._1314 | -
rxn01465_c: (S)-Dihydroorotate amidohydrolase | H2O + S-Dihydroorotate <=> H+ + N-Carbamoyl-L-aspartate | cytosol | 3.5.2.3 | 1590_._181_._peg_._2272 | -
rxn00369_c: GTP:cytidine 5'-phosphotransferase | GTP + Cytidine <=> GDP + CMP + H+ | cytosol | 2.7.1.-, 2.7.1.48 | 1590_._181_._peg_._1604 | -
rxn02762_c: 2',3'-Cyclic CMP 3'-nucleotidohydrolase | H2O + 2',3'-Cyclic CMP => H+ + 3'-CMP | cytosol | 3.1.4.16 | 1590_._181_._peg_._689 | -
rxn00719_c: 5,6-Dihydrouracil:NAD+ oxidoreductase | NAD + Hydrouracil <=> NADH + H+ + Uracil | cytosol | 1.3.1.1 | 1590_._181_._peg_._1188 | -
rxn00776_c: uracil hydro-lyase (adding D-ribose 5-phosphate;pseudouridine-5'-phosphate-forming) | Uracil + ribose-5-phosphate => H2O + Pseudouridine 5'-phosphate | cytosol | 3.2.-.-, 4.2.1.70 | 1590_._181_._peg_._1309 and 1590_._181_._peg_._1402 and 1590_._181_._peg_._1778 | -
rxn00711_c: UMP:diphosphate phospho-alpha-D-ribosyltransferase | Uracil + PRPP => PPi + H+ + UMP | cytosol | 2.4.2.9 | (1590_._181_._peg_._1401 or 1590_._181_._peg_._2274) and 1590_._181_._peg_._719 | -
rxn01366_c: Uridine:phosphate alpha-D-ribosyltransferase | Phosphate + Uridine <=> Uracil + Ribose 1-phosphate | cytosol | 2.4.2.2, 2.4.2.3 | 1590_._181_._peg_._370 | -
rxn02522_c: 2',3'-Cyclic UMP 3'-nucleotidohydrolase | H2O + 2',3'-Cyclic UMP => H+ + 3'-UMP | cytosol | 3.1.4.16 | 1590_._181_._peg_._689 | -
rxn00414_c: hydrogen-carbonate:L-glutamine amido-ligase (ADP-forming, carbamate-phosphorylating) | H2O + 2 ATP + L-Glutamine + H2CO3 => 2 ADP + Phosphate + L-Glutamate + 2 H+ + Carbamoylphosphate | cytosol | 6.3.5.5 | (1590_._181_._peg_._1399 or 1590_._181_._peg_._2270 or 1590_._181_._peg_._24) and (1590_._181_._peg_._1400 or 1590_._181_._peg_._2271 or 1590_._181_._peg_._23) | -
rxn01018_c: Carbamoyl-phosphate:L-aspartate carbamoyltransferase | L-Aspartate + Carbamoylphosphate => Phosphate + H+ + N-Carbamoyl-L-aspartate | cytosol | 2.1.3.2 | 1590_._181_._peg_._2273 | -
rxn00365_c: ATP:cytidine 5'-phosphotransferase | ATP + Cytidine <=> ADP + CMP + H+ | cytosol | 2.7.1.-, 2.7.1.213, 2.7.1.48 | 1590_._181_._peg_._1604 | -
rxn01800_c: Deoxycytidine aminohydrolase | H2O + H+ + Deoxycytidine => NH3 + Deoxyuridine | cytosol | 3.5.4.14, 3.5.4.5 | 1590_._181_._peg_._1568 | -
rxn01368_c: Cytidine aminohydrolase | H2O + H+ + Cytidine => NH3 + Uridine | cytosol | 3.5.4.5 | 1590_._181_._peg_._1568 | -
rxn01027_c: 5,6-Dihydrothymine:NAD+ oxidoreductase | NAD + Dihydrothymine <=> NADH + H+ + Thymine | cytosol | 1.3.1.1 | 1590_._181_._peg_._1188 | -
rxn00117_c: ATP:UDP phosphotransferase | ATP + UDP <=> ADP + UTP | cytosol | 2.7.4.6 | 1590_._181_._peg_._266 | -
rxn00412_c: UTP:L-glutamine amido-ligase (ADP-forming) | H2O + ATP + L-Glutamine + UTP => ADP + Phosphate + L-Glutamate + CTP + 2 H+ | cytosol | 6.3.4.2 | 1590_._181_._peg_._50 or 1590_._181_._peg_._2566 | -
rxn00368_c: UTP:cytidine 5'-phosphotransferase | UTP + Cytidine <=> UDP + CMP + H+ | cytosol | 2.7.1.48 | 1590_._181_._peg_._1604 | -

Genes: 1590_._181_._peg_._1314, 1590_._181_._peg_._266, 1590_._181_._peg_._3068, 1590_._181_._peg_._2268, 1590_._181_._peg_._2449, 1590_._181_._peg_._2267, 1590_._181_._peg_._2289, 1590_._181_._peg_._2272, 1590_._181_._peg_._1604, 1590_._181_._peg_._689, 1590_._181_._peg_._714, 1590_._181_._peg_._1188, 1590_._181_._peg_._1309, 1590_._181_._peg_._1402, 1590_._181_._peg_._1778, 1590_._181_._peg_._1401, 1590_._181_._peg_._2274, 1590_._181_._peg_._719, 1590_._181_._peg_._50, 1590_._181_._peg_._2566, 1590_._181_._peg_._2273, 1590_._181_._peg_._1399, 1590_._181_._peg_._2270, 1590_._181_._peg_._24, 1590_._181_._peg_._1400, 1590_._181_._peg_._2271, 1590_._181_._peg_._23, 1590_._181_._peg_._370, 1590_._181_._peg_._1556, 1590_._181_._peg_._1568, 1590_._181_._peg_._2249, 1590_._181_._peg_._990, 1590_._181_._peg_._2639, 1590_._181_._peg_._989, 1590_._181_._peg_._2640, 1590_._181_._peg_._987, 1590_._181_._peg_._988, 1590_._181_._peg_._1995, 1590_._181_._peg_._2662, 1590_._181_._peg_._695, 1590_._181_._peg_._2630, 1590_._181_._peg_._2182, 1590_._181_._peg_._2579, 1590_._181_._peg_._1325